Pyruvate metabolism in Chlamydia trachomatis E/SotonE4
Subsystem of Path2Models BMID000000142812, a genome-scale metabolic model of Chlamydia trachomatis E/SotonE4. It holds 23 reactions and 26 genes.
The model assigns no subsystems; reactions are grouped by the KEGG pathway of their KEGG reaction, so a group may be only a fragment of its pathway. Arrows are two-way because the pipeline did not curate directions.

reaction | equation | compartment | EC | gene rule | PMID
MNXR358_i: Acetyl-CoA:carbon-dioxide ligase (ADP-forming) | H(+) + malonyl-CoA(5-) + ADP + phosphate ⇌ acetyl-CoA(4-) + ATP + bicarbonate | intracellular | 6.4.1.2 | SOTONE4_00125 or SOTONE4_00126 or SOTONE4_00273 or SOTONE4_00301 | -
MNXR15075_i: acetyl-CoA:enzyme N6-(dihydrolipoyl)lysine S-acetyltransferase | dihydrolipoylprotein + acetyl-CoA(4-) ⇌ CoA + [Dihydrolipoyllysine-residue acetyltransferase] S-acetyldihydrolipoyllysine | intracellular | 2.3.1.12 | SOTONE4_00255 or SOTONE4_00253 or SOTONE4_00254 or SOTONE4_00589 | -
MNXR59470_i: R03270 | H(+) + [Dihydrolipoyllysine-residue acetyltransferase] S-acetyldihydrolipoyllysine + Thiamine diphosphate ⇌ 2-Hydroxyethyl-ThPP + Enzyme N6-(lipoyl)lysine | intracellular | 1.2.4.1 | SOTONE4_00253 or SOTONE4_00254 or SOTONE4_00255 or SOTONE4_00589 | -
MNXR59103_i: pyruvate:thiamin diphosphate acetaldehydetransferase (decarboxylating) | H(+) + H(+) + pyruvate + Thiamine diphosphate ⇌ CO(2) + 2-Hydroxyethyl-ThPP | intracellular | 1.2.4.1, 2.2.1.6, 4.1.1.1 | SOTONE4_00253 or SOTONE4_00254 or SOTONE4_00255 or SOTONE4_00589 or MetaCyc_GJU4_259_MONOMER or MetaCyc_GJU4_260_MONOMER or MetaCyc_GJU4_261_MONOMER | -
MNXR55831_i: GTP:oxaloacetate carboxy-lyase (adding GTP;phosphoenolpyruvate-forming) | H(+) + oxaloacetate + GTP ⇌ CO(2) + GDP(2-) + phosphoenolpyruvate | intracellular | 4.1.1.32 | SOTONE4_00754 or MetaCyc_GJU4_751_MONOMER | -
MNXR57656_i: ITP:oxaloacetate carboxy-lyase (adding ITP; phosphoenolpyruvate-forming) | H(+) + CO(2) + phosphoenolpyruvate + IDP ⇌ ITP(3-) + oxaloacetate | intracellular | 4.1.1.32, 4.1.1.49 | SOTONE4_00754 | -
MNXR3464_i: (S)-malate:NAD+ oxidoreductase | H(+) + NADH(2-) + oxaloacetate ⇌ NAD(+) + (S)-malate | intracellular | 1.1.1.299, 1.1.1.37, 1.1.1.38 | SOTONE4_00395 | -
MNXR2338_i: (S)-malate hydro-lyase (fumarate-forming) | H2O + fumarate(2-) ⇌ (S)-malate | intracellular | 4.2.1.2 | SOTONE4_00914 | -
MNXR3468_i: (S)-malate:NADP+ oxidoreductase | H(+) + oxaloacetate + NADPH ⇌ NADP(+) + (S)-malate | intracellular | 1.1.1.299, 1.1.1.82 | SOTONE4_00395 or MetaCyc_GJU4_397_MONOMER | -
MNXR3470_i: (S)-malate:NAD+ oxidoreductase (decarboxylating) | NAD(+) + (S)-malate ⇌ NADH(2-) + CO(2) + pyruvate | intracellular | 1.1.1.38, 1.1.1.39, 1.1.1.40, 4.1.1.3 | MetaCyc_GJU4_397_MONOMER | -
MNXR56605_i: pyruvate:ferredoxin 2-oxidoreductase (CoA-acetylating) | H(+) + CO(2) + reduced ferredoxin + acetyl-CoA(4-) ⇌ CoA + oxidized ferredoxin + pyruvate | intracellular | 1.2.7.-, 1.2.7.1 | SOTONE4_00253 or SOTONE4_00254 or SOTONE4_00255 or SOTONE4_00589 | -
MNXR4545_i: ATP:pyruvate 2-O-phosphotransferase | pyruvate + ATP ⇌ H(+) + ADP + phosphoenolpyruvate | intracellular | 2.7.1.40 | SOTONE4_00347 or SOTONE4_00530 or MetaCyc_GJU4_351_MONOMER | -
MNXR15015_i: NTP:pyruvate O2-phosphotransferase | pyruvate + ribonucleoside triphosphate ⇌ ribonucleoside diphosphate + phosphoenolpyruvate | intracellular | 2.7.1.40 | SOTONE4_00347 | -
MNXR4383_i: ATP:oxaloacetate carboxy-lyase (transphosphorylating;phosphoenolpyruvate-forming) | CO(2) + ADP + phosphoenolpyruvate ⇌ ATP + oxaloacetate | intracellular | 4.1.1.49 | SOTONE4_00754 or MetaCyc_GJU4_751_MONOMER | -
MNXR4381_i: phosphate:oxaloacetate carboxy-lyase (adding phosphate;phosphoenolpyruvate-forming) | H(+) + oxaloacetate + phosphate ⇌ CO(2) + H2O + phosphoenolpyruvate | intracellular | 4.1.1.31 | SOTONE4_00754 | -
MNXR3471_i: (S)-Malate:NADP+ oxidoreductase(oxaloacetate-decarboxylating) | CO(2) + pyruvate + NADPH ⇌ NADP(+) + (S)-malate | intracellular | 1.1.1.38, 1.1.1.39, 1.1.1.40, 4.1.1.3 | MetaCyc_GJU4_397_MONOMER | -
MNXR6073_i: diphosphate:oxaloacetate carboxy-lyase (transphosphorylating;phosphoenolpyruvate-forming) | CO(2) + phosphoenolpyruvate + phosphate ⇌ diphosphate(3-) + oxaloacetate | intracellular | 4.1.1.38 | MetaCyc_GJU4_751_MONOMER | -
MNXR4414_i: ATP:pyruvate,water phosphotransferase | H2O + pyruvate + ATP ⇌ 2 H(+) + AMP + phosphoenolpyruvate + phosphate | intracellular | 2.7.9.2 | SOTONE4_00347 | -
MNXR4175_i: Acetyl-CoA:formate C-acetyltransferase | CoA + pyruvate ⇌ acetyl-CoA(4-) + formate | intracellular | 1.97.1.4, 2.3.1.54 | SOTONE4_00253 or SOTONE4_00254 or SOTONE4_00255 or SOTONE4_00589 | -
MNXR3212_i: (R)-Lactate:NAD+ oxidoreductase | H(+) + NADH(2-) + pyruvate ⇌ (R)-lactate + NAD(+) | intracellular | 1.1.1.28 | - | -
MNXR60456_i: enzyme N6-(dihydrolipoyl)lysine:NAD+ oxidoreductase | H(+) + NADH(2-) + Enzyme N6-(lipoyl)lysine ⇌ dihydrolipoylprotein + NAD(+) | intracellular | 1.8.1.4 | SOTONE4_00589 or SOTONE4_00057 or SOTONE4_00058 or SOTONE4_00420 or SOTONE4_00356 or SOTONE4_00253 or SOTONE4_00254 or SOTONE4_00255 | -
MNXR3215_i: (S)-Lactate:NAD+ oxidoreductase | H(+) + NADH(2-) + pyruvate ⇌ (S)-lactate + NAD(+) | intracellular | 1.1.1.27 | - | -
MNXR35686_i: Succinate:ubiquinone oxidoreductase | succinate(2-) + Ubiquinone ⇌ Ubiquinol + fumarate(2-) | intracellular | 1.3.5.1 | SOTONE4_00623 or SOTONE4_00624 or SOTONE4_00626 | -